# Efferocytosis - Burkholderia cenocepacia DWS 37E-2
KEGG pathway bcew04148
Organism: Burkholderia cenocepacia DWS 37E-2 (Prokaryotes > Bacteria > Betaproteobacteria > Burkholderia)
Genes are placed on KEGG's reference pathway by orthology. The organism may not use every step.
Only part of this genome's gene assignments is listed here.
Class: Cellular Processes > Transport and catabolism

Genes
petA (DM40_1158): ubiquinol-cytochrome c reductase, iron-sulfur subunit [K00411; EC 7.1.1.8]
